One subsystem of KBase model GCF_001908775.1, a genome-scale metabolic model of Xanthomonas hortorum pv. gardneri: 27 reactions and 21 genes.
The model file names no subsystems; reactions are grouped by the subsystem or pathway that their identifiers have in BiGG, VMH, KEGG or MetaCyc, so a group may be only a fragment of its pathway.

- NH3 + 2,5-Dioxopentanoate -> H2O + H+ + 1-Pyrroline-4-hydroxy-2-carboxylate in the cytosol. 1-Pyrroline-4-hydroxy-2-carboxylate aminohydrolase (decyclizing) (EC 3.5.4.22), encoded by BI317_RS10060. KEGG R02280.
- FAD + L-Proline <-> FADH2 + 1-Pyrroline-5-carboxylate in the cytosol. Proline dehydrogenase (EC 1.5.99.8), encoded by BI317_RS03065.
- NADP + L-Proline <-> NADPH + 2 H+ + 1-Pyrroline-5-carboxylate in the cytosol. L-Proline:NADP+ 5-oxidoreductase (EC 1.5.1.2), encoded by BI317_RS14915. KEGG R01251.
- NAD + L-Proline <-> NADH + 2 H+ + 1-Pyrroline-5-carboxylate in the cytosol. L-Proline:NAD+ 5-oxidoreductase (EC 1.5.1.2), encoded by BI317_RS14915. KEGG R01248.
- O2 + D-Proline -> H2O2 + H+ + 1-Pyrroline-2-carboxylate in the cytosol. D-Proline:oxygen oxidoreductase (deaminating) (EC 1.4.3.3), encoded by BI317_RS10045. KEGG R02894.
- H2O + 4-Guanidinobutanamide -> NH3 + 4-Guanidinobutanoate in the cytosol. 4-Guanidinobutanamide amidohydrolase (EC 3.5.1.4), encoded by BI317_RS11655 and BI317_RS11565. KEGG R03180.
- L-Arginine + H+ -> CO2 + Agmatine in the cytosol. L-arginine carboxy-lyase (agmatine-forming) (EC 4.1.1.19), encoded by BI317_RS02910. KEGG R00566.
- H2O + Agmatine -> NH3 + N-Carbamoylputrescine in the cytosol. Agmatine iminohydrolase (EC 3.5.3.12), encoded by BI317_RS11660. KEGG R01416.
- H2O + L-Arginine -> Ornithine + Urea in the cytosol. L-Arginine amidinohydrolase (EC 3.5.3.1), encoded by BI317_RS02620. KEGG R00551.
- H2O + N-Acetylornithine <-> Acetate + Ornithine in the cytosol. N2-Acetyl-L-ornithine amidohydrolase (EC 3.5.1.14, 3.5.1.16), encoded by BI317_RS11410. KEGG R00669.
- Ornithine + Carbamoylphosphate -> Phosphate + H+ + Citrulline in the cytosol. Carbamoyl-phosphate:L-ornithine carbamoyltransferase (EC 2.1.3.3), no gene assigned. KEGG R01398.
- Ornithine + H+ -> CO2 + Putrescine in the cytosol. L-ornithine carboxy-lyase (putrescine-forming) (EC 4.1.1.17), no gene assigned. KEGG R00670.
- Carbamoylphosphate + N-Acetylornithine -> Phosphate + H+ + N-Acetyl-L-citrulline in the cytosol. carbamoyl-phosphate:N2-acetyl-L-ornithine carbamoyltransferase (EC 2.1.3.9), encoded by BI317_RS11400. KEGG R07245.
- H2O + NADP + 4-Aminobutanal -> NADPH + 2 H+ + GABA in the cytosol. 4-Aminobutyraldehyde:NAD+ oxidoreductase (EC 1.2.1.3), encoded by BI317_RS00925 and BI317_RS05230. KEGG R01986.
- H2O + NAD + 4-Aminobutanal -> NADH + 2 H+ + GABA in the cytosol. 4-aminobutanal:NAD+ 1-oxidoreductase (EC 1.2.1.-, 1.2.1.19, 1.2.1.3), encoded by BI317_RS00925 and BI317_RS05230. KEGG R02549.
- trans-4-Hydroxy-L-proline <-> cis-4-Hydroxy-D-proline in the cytosol. trans-4-Hydroxy-L-proline 2-epimerase (EC 5.1.1.8), encoded by BI317_RS10040. KEGG R03296.
- O2 + cis-4-Hydroxy-D-proline -> H2O2 + H+ + 1-Pyrroline-4-hydroxy-2-carboxylate in the cytosol. cis-4-Hydroxy-D-proline:oxygen oxidoreductase (deaminating) (EC 1.4.3.3), encoded by BI317_RS10045. KEGG R04221.
- ATP + L-Glutamate <-> ADP + L-Glutamyl 5-phosphate in the cytosol. ATP:L-glutamate 5-phosphotransferase (EC 2.7.2.11), encoded by BI317_RS11445. KEGG R00239.
- NADPH + H+ + L-Glutamyl 5-phosphate -> NADP + Phosphate + L-Glutamate5-semialdehyde in the cytosol. L-glutamate-5-semialdehyde:NADP+ 5-oxidoreductase (phosphorylating) (EC 1.2.1.41), encoded by BI317_RS11450. KEGG R03313.
- L-Glutamate5-semialdehyde -> H2O + H+ + 1-Pyrroline-5-carboxylate in the cytosol. L-glutamate 5-semialdehyde dehydratase (spontaneous), no gene assigned. KEGG R03314.
- H2O + NAD + L-Glutamate5-semialdehyde -> NADH + L-Glutamate + 2 H+ in the cytosol. L-Glutamate 5-semialdehyde:NAD+ oxidoreductase (EC 1.2.1.88, 1.5.1.12), encoded by BI317_RS03065. KEGG R00245.
- Acetyl-CoA + L-Glutamate -> CoA + H+ + N-Acetyl-L-glutamate in the cytosol. Acetyl-CoA:L-glutamate N-acetyltransferase (EC 2.3.1.1), encoded by BI317_RS11420. KEGG R00259.
- ATP + N-Acetyl-L-glutamate <-> ADP + n-acetylglutamyl-phosphate in the cytosol. ATP:N-acetyl-L-glutamate 5-phosphotransferase (EC 2.7.2.8), encoded by BI317_RS11415. KEGG R02649.
- 2-Oxoglutarate + N-Acetylornithine <-> L-Glutamate + 2-Acetamido-5-oxopentanoate in the cytosol. N2-Acetyl-L-ornithine:2-oxoglutarate aminotransferase (EC 2.6.1.11), encoded by BI317_RS10255 and BI317_RS19230. KEGG R02283.
- L-Glutamate + L-Glutamate5-semialdehyde -> 2-Oxoglutarate + Ornithine in the cytosol. L-Ornithine:2-oxo-acid aminotransferase (EC 2.6.1.13), no gene assigned. KEGG R00667.
- O2 + 2-Oxoglutarate + L-Proline -> CO2 + Succinate + trans-4-Hydroxy-L-proline in the cytosol. L-Proline,2-oxoglutarate:oxygen oxidoreductase (4-hydroxylating) (EC 1.14.11.2, 1.14.11.57), encoded by BI317_RS20020. KEGG R01252.
- FAD + trans-4-Hydroxy-L-proline <-> FADH2 + 3-Hydroxy-L-1-pyrroline-5-carboxylate in the cytosol. trans-4-Hydroxy-L-proline:(acceptor) oxidoreductase (EC 1.5.-.-), encoded by BI317_RS03065. KEGG R03295.

Subsystem: Arginine and proline metabolism